Results_151006_Aerobic_0.25_iMM904_NADcorrected_1127_FTHFLm_g_m_n_c (tlawrence3/Tasmanian-Devil): Transport
Organism: Saccharomyces cerevisiae S288C
12 reactions and 14 genes.
The model file names no subsystems; reactions are grouped by the subsystem or pathway that their identifiers have in BiGG, VMH, KEGG or MetaCyc, so a group may be only a fragment of its pathway.

- Adenosine [extracellular space] => Adenosine [cytosol]. Adenosine transport in via proton symport, encoded by FUN26 [YAL022C].
- R R 2 3 Butanediol [cytosol] <=> R R 2 3 Butanediol [extracellular space]. R R  butanediol transport, no gene assigned.
- Fumarate [extracellular space] <=> Fumarate [cytosol]. Fumarate reversible transport via symport, no gene assigned.
- D_Galactose [extracellular space] => D_Galactose [cytosol]. D galactose transport in via proton symport, encoded by GAL2 [YLR081W] or HXT10 [YFL011W] or HXT11 [YOL156W] or HXT14 [YNL318C] or HXT9 [YJL219W] or STL1 [YDR536W].
- L_Histidine [extracellular space] <=> L_Histidine [cytosol]. L histidine reversible transport via proton symport, encoded by HIP1 [YGR191W] or GAP1 [YKR039W] or AGP1 [YCL025C] or TAT1 [YBR069C].
- Indole 3 acetaldehyde [cytosol] <=> Indole 3 acetaldehyde [extracellular space]. Indoleacetaldehyde transport  extracellular, no gene assigned.
- Inosine [extracellular space] => Inosine [cytosol]. Inosine transport in via proton symport, no gene assigned.
- L_Malate [extracellular space] <=> L_Malate [cytosol]. L malate reversible transport via proton symport, no gene assigned.
- L_Phenylalanine [extracellular space] <=> L_Phenylalanine [cytosol]. L phenylalanine reversible transport via proton symport, encoded by GAP1 [YKR039W] or AGP1 [YCL025C] or TAT2 [YOL020W] or BAP2 [YBR068C] or BAP3 [YDR046C].
- Riboflavin [extracellular space] => Riboflavin [cytosol]. Riboflavin transport in via proton symport, no gene assigned.
- Thymidine [extracellular space] => Thymidine [cytosol]. Thymidine transport in via proton symport, no gene assigned.
- L_Tyrosine [extracellular space] <=> L_Tyrosine [cytosol]. L tyrosine reversible transport via proton symport, encoded by TAT1 [YBR069C] or GAP1 [YKR039W] or AGP1 [YCL025C] or BAP2 [YBR068C] or TAT2 [YOL020W] or BAP3 [YDR046C] or AGP1 [YCL025C].

Genes: FUN26, GAL2, HXT10, HXT11, HXT14, HXT9, STL1, HIP1, GAP1, AGP1, TAT1, TAT2, BAP2, BAP3